metacyc_16_0_correct_with_REVERSE (sthiele/pyasp): rotenoid biosynthesis II
Organism: an organism or community that the file does not name
3 reactions.
The model file names no subsystems; reactions are grouped by the subsystem or pathway that their identifiers have in BiGG, VMH, KEGG or MetaCyc, so a group may be only a fragment of its pathway.

1. RXN-11206
   rot-2+-enonate: C23H23O6 → deguelin: C23H22O6 + H+: H  (CCO-CYTOSOL)

2. RXN-11207
   deguelin: C23H22O6 → tephrosin: C23H22O7  (CCO-CYTOSOL)

3. RXN-11208
   rotenone: C23H22O6 → rotenolone: C23H22O7  (CCO-CYTOSOL)